One subsystem of metebolic_model_Methylocystis_parvus (xinlia/BuildGEM), a genome-scale metabolic model of an organism or community that the file does not name: 3 reactions and 3 genes.
The model file names no subsystems; reactions are grouped by the subsystem or pathway that their identifiers have in BiGG, VMH, KEGG or MetaCyc, so a group may be only a fragment of its pathway.

- NAD + CoA + 3-Oxopropanoate ⇌ NADH + CO2 + Acetyl-CoA in the cytosol. 3-Oxopropanoate:NAD+ oxidoreductase (decarboxylating, CoA-acetylating) (EC 1.2.1.18, 1.2.1.27), encoded by O5O_RS0102925.
- NADH + 2 H+ + beta-Alanine ⇌ H2O + NAD + 3-Aminopropanal in the cytosol. 3-aminopropanal:NAD+ oxidoreductase (EC 1.2.1.3, 1.2.1.-, 1.2.1.19, 1.2.1.5), encoded by O5O_RS0103435.
- ATP + beta-Alanine + Pantoate → PPi + AMP + 2 H+ + PAN in the cytosol. (R)-Pantoate:beta-alanine ligase (AMP-forming) (EC 6.3.2.1), encoded by O5O_RS0112025.

Genes: O5O_RS0102925, O5O_RS0103435, O5O_RS0112025

Subsystem: beta-Alanine metabolism